# Teichoic acid biosynthesis - Helicobacter pylori ELS37
KEGG pathway hpe00552
Organism: Helicobacter pylori ELS37 (Prokaryotes > Bacteria > Campylobacterota > Helicobacter)
Projected from a reference pathway through KEGG orthologs, so not all of it need apply to this organism.
Class: Metabolism > Glycan biosynthesis and metabolism

Teichoic acids (TAs) are a class of cell surface glycopolymers found in the cell wall of Gram-positive bacteria. They are anionic polymers consisting of glycerol phosphate (GroP) or ribitol phosphate (RboP) repeat units linked by phosphodiester bonds. There are two types of teichoic acids: wall teichoic acid (WTA), which is attached to peptidoglycan by a disaccharide linkage unit, and lipoteichoic acid (LTA), which is attached to the plasma membrane by the Glc-DAG anchor. The repat units of both WTA and LTA may further be modified by glycosyl residues and/or D-alanine esters, generating structural variations.

## Reactions
di-trans,poly-cis-Undecaprenyl diphosphate => di-trans,poly-cis-Undecaprenyl phosphate. di-trans,poly-cis-Undecaprenyl diphosphate + H2O <=> di-trans,poly-cis-Undecaprenyl phosphate + Orthophosphate (R05627, EC 3.6.1.27). Catalysed by undecaprenyl-diphosphatase: HPELS_02265.
